Cardiolipin Biosynthesis CL(i-12:0/18:2(9Z,11Z)/i-15:0/a-17:0)[rac] (SMP0353640)

Organism: Homo sapiens
Category: Metabolite Pathway / Metabolic

Summary
Cardiolipin (CL) is an important component of the inner mitochondrial membrane where it constitutes about 20% of the total lipid composition. It is essential for the optimal function of numerous enzymes that are involved in mitochondrial energy metabolism (Wikipedia). Cardiolipin biosynthesis occurs mainly in the mitochondria, but there also exists an alternative synthesis route for CDP-diacylglycerol that takes place in the endoplasmic reticulum. This second route may supplement this pathway. All membrane-localized enzymes are coloured dark green in the image. First, dihydroxyacetone phosphate (or glycerone phosphate) from glycolysis is used by the cytosolic enzyme glycerol-3-phosphate dehydrogenase [NAD(+)] to synthesize sn-glycerol 3-phosphate. Second, the mitochondrial outer membrane enzyme glycerol-3-phosphate acyltransferase esterifies an acyl-group to the sn-1 position of sn-glycerol 3-phosphate to form 1-acyl-sn-glycerol 3-phosphate (lysophosphatidic acid or LPA). Third, the enzyme 1-acyl-sn-glycerol-3-phosphate acyltransferase converts LPA into phosphatidic acid (PA or 1,2-diacyl-sn-glycerol 3-phosphate) by esterifying an acyl-group to the sn-2 position of the glycerol backbone. PA is then transferred to the inner mitochondrial membrane to continue cardiolipin synthesis. Fourth, magnesium-dependent phosphatidate cytidylyltransferase catalyzes the conversion of PA into CDP-diacylglycerol. Fifth, CDP-diacylglycerol--glycerol-3-phosphate 3-phosphatidyltransferase synthesizes phosphatidylglycerophosphate (PGP). Sixth, phosphatidylglycerophosphatase and protein-tyrosine phosphatase dephosphorylates PGP to form phosphatidylglycerol (PG). Last, cardiolipin synthase catalyzes the synthesis of cardiolipin by transferring a phosphatidyl group from a second CDP-diacylglycerol to PG. It requires a divalent metal cation cofactor.

Reactions among these elements
1. Dihydroxyacetone phosphate + NADH => Glycerol 3-phosphate + NAD; catalysed by Glycerol-3-phosphate dehydrogenase [NAD(+)], cytoplasmic (GPD1)
2. Isododecanoyl-CoA + Glycerol 3-phosphate => Coenzyme A + LysoPA(i-12:0/0:0); catalysed by Glycerol-3-phosphate acyltransferase (GPAM)
3. LysoPA(i-12:0/0:0) + (9Z,11Z)-Octadecadienoyl-CoA => PA(i-12:0/18:2(9Z,11Z)) + Coenzyme A; catalysed by 1-Acyl-sn-glycerol-3-phosphate acyltransferase epsilon (AGPAT5)
4. Cytidine triphosphate + PA(i-12:0/18:2(9Z,11Z)) => Pyrophosphate + CDP-DG(i-12:0/18:2(9Z,11Z)); catalysed by Phosphatidate cytidylyltransferase 2 (CDS2)
5. CDP-DG(i-12:0/18:2(9Z,11Z)) + Glycerol 3-phosphate => PGP(i-12:0/18:2(9Z,11Z)) + Cytidine monophosphate; catalysed by CDP-diacylglycerol--glycerol-3-phosphate 3-phosphatidyltransferase, mitochondrial (PGS1)

Proteins
Glycerol-3-phosphate dehydrogenase [NAD(+)], cytoplasmic (GPD1, P21695); 1-Acyl-sn-glycerol-3-phosphate acyltransferase epsilon (AGPAT5, Q9NUQ2); Phosphatidate cytidylyltransferase 2 (CDS2, O95674); CDP-diacylglycerol--glycerol-3-phosphate 3-phosphatidyltransferase, mitochondrial (PGS1, Q32NB8); Phosphatidylglycerophosphatase and protein-tyrosine phosphatase 1 (PTPMT1, Q8WUK0); Cardiolipin synthase (CRLS1, Q9UJA2); Glycerol-3-phosphate acyltransferase

Genes in the diagram
GPAM

Metabolites
(9Z,11Z)-Octadecadienoyl-CoA; CDP-DG(i-12:0/18:2(9Z,11Z)); CDP-DG(i-15:0/a-17:0); Coenzyme A; Cytidine monophosphate; Cytidine triphosphate; Dihydroxyacetone phosphate; Glycerol 3-phosphate; Hydrogen Ion; Isododecanoyl-CoA; LysoPA(i-12:0/0:0); NAD; NADH; PA(i-12:0/18:2(9Z,11Z)); PG(16:0/16:0); PGP(i-12:0/18:2(9Z,11Z)); Phosphate; Pyrophosphate; Water

References
PMID 16678169, PMID 21173190, PMID 22409430, PMID 16460752, PMID 24549054, PMID 7772607, PMID 14702039, PMID 17974005